Cardiolipin Biosynthesis CL(10:0/20:0/22:0/23:0) (SMP0178992)

Organism: Homo sapiens
Category: Metabolite Pathway / Metabolic

Summary:
Cardiolipin (CL) is an important component of the inner mitochondrial membrane where it constitutes about 20% of the total lipid composition. It is essential for the optimal function of numerous enzymes that are involved in mitochondrial energy metabolism (Wikipedia). Cardiolipin biosynthesis occurs mainly in the mitochondria, but there also exists an alternative synthesis route for CDP-diacylglycerol that takes place in the endoplasmic reticulum. This second route may supplement this pathway. All membrane-localized enzymes are coloured dark green in the image. First, dihydroxyacetone phosphate (or glycerone phosphate) from glycolysis is used by the cytosolic enzyme glycerol-3-phosphate dehydrogenase [NAD(+)] to synthesize sn-glycerol 3-phosphate. Second, the mitochondrial outer membrane enzyme glycerol-3-phosphate acyltransferase esterifies an acyl-group to the sn-1 position of sn-glycerol 3-phosphate to form 1-acyl-sn-glycerol 3-phosphate (lysophosphatidic acid or LPA). Third, the enzyme 1-acyl-sn-glycerol-3-phosphate acyltransferase converts LPA into phosphatidic acid (PA or 1,2-diacyl-sn-glycerol 3-phosphate) by esterifying an acyl-group to the sn-2 position of the glycerol backbone. PA is then transferred to the inner mitochondrial membrane to continue cardiolipin synthesis. Fourth, magnesium-dependent phosphatidate cytidylyltransferase catalyzes the conversion of PA into CDP-diacylglycerol. Fifth, CDP-diacylglycerol--glycerol-3-phosphate 3-phosphatidyltransferase synthesizes phosphatidylglycerophosphate (PGP). Sixth, phosphatidylglycerophosphatase and protein-tyrosine phosphatase dephosphorylates PGP to form phosphatidylglycerol (PG). Last, cardiolipin synthase catalyzes the synthesis of cardiolipin by transferring a phosphatidyl group from a second CDP-diacylglycerol to PG. It requires a divalent metal cation cofactor.

References:
PMID 16678169, PMID 21173190, PMID 22409430, PMID 16460752, PMID 24549054, PMID 7772607, PMID 14702039, PMID 17974005